# Cardiolipin Biosynthesis CL(18:2(9Z,12Z)/22:5(7Z,10Z,13Z,16Z,19Z)/20:4(5Z,8Z,11Z,14Z)/22:6(4Z,7Z,10Z,13Z,16Z,19Z)) (SMP0659332)

Organism: Rattus norvegicus
Category: Metabolite Pathway / Metabolic

## Description
Cardiolipin (CL) is an important component of the inner mitochondrial membrane where it constitutes about 20% of the total lipid composition. It is essential for the optimal function of numerous enzymes that are involved in mitochondrial energy metabolism (Wikipedia). Cardiolipin biosynthesis occurs mainly in the mitochondria, but there also exists an alternative synthesis route for CDP-diacylglycerol that takes place in the endoplasmic reticulum. This second route may supplement this pathway. All membrane-localized enzymes are coloured dark green in the image. First, dihydroxyacetone phosphate (or glycerone phosphate) from glycolysis is used by the cytosolic enzyme glycerol-3-phosphate dehydrogenase [NAD(+)] to synthesize sn-glycerol 3-phosphate. Second, the mitochondrial outer membrane enzyme glycerol-3-phosphate acyltransferase esterifies an acyl-group to the sn-1 position of sn-glycerol 3-phosphate to form 1-acyl-sn-glycerol 3-phosphate (lysophosphatidic acid or LPA). Third, the enzyme 1-acyl-sn-glycerol-3-phosphate acyltransferase converts LPA into phosphatidic acid (PA or 1,2-diacyl-sn-glycerol 3-phosphate) by esterifying an acyl-group to the sn-2 position of the glycerol backbone. PA is then transferred to the inner mitochondrial membrane to continue cardiolipin synthesis. Fourth, magnesium-dependent phosphatidate cytidylyltransferase catalyzes the conversion of PA into CDP-diacylglycerol. Fifth, CDP-diacylglycerol--glycerol-3-phosphate 3-phosphatidyltransferase synthesizes phosphatidylglycerophosphate (PGP). Sixth, phosphatidylglycerophosphatase and protein-tyrosine phosphatase dephosphorylates PGP to form phosphatidylglycerol (PG). Last, cardiolipin synthase catalyzes the synthesis of cardiolipin by transferring a phosphatidyl group from a second CDP-diacylglycerol to PG. It requires a divalent metal cation cofactor.

## References
PMID 15057822, PMID 22673903, PMID 15489334, PMID 15632090